Organism: Saccharomyces cerevisiae
Category: Metabolite Pathway / Metabolic

Description:
The biosynthesis of cardiolipin (CL) begins in the endoplasmic reticulum. Glycerone phosphate interacts with an NADPH resulting in the release of NADP and glycerol 3-phosphate. Glycerol 3-phosphate reacts with glycerol-3-phosphate O-acyltransferase resulting in the release of 1-acyl-sn-glycerol 3-phosphate (lysophosphatidic acid or LysoPA). The resulting compound reacts with an acyl-CoA via lysophosphatidate acyltransferase, resulting in the release of a phosphatidic acid (PA or 1,2-diacyl-sn-glycerol 3-phosphate). Phosphatidic acid is transported to the mitochondrial outer membrane. Once in, it gets transported into the mitochondrial inner membrane. The phosphatidic acid reacts with cytidine triphosphate through a phosphatidate cytidyltransferase resulting in the release of a CDP-diacylglycerol (CDP-DG). The resulting compound reacts with a glycerol 3-phosphate through a CDP-diacylglycerol-glycerol-3-phosphate 3-phosphatidyltransferase resulting in the release of cytidine monophosphate and phosphatidylglycerophosphate (PGP). PGP reacts with phosphatidylglycerophosphatase GEP4 resulting in the release of phosphatidylglycerol (PG). PG reacts with a CDP-DG through a cardiolipin synthase resulting in the release of CL and cytidine monophosphate. Cardiolipin remodelling begins with the removal of an acyl chain to form 1-monolysocardiolipin (1-MLCL) via the lipase Cld1p. This is followed by the enzyme Taz1p transferring an acyl chain from a phospholipid (e.g. phosphatidylcholine) to reform cardiolipin.

Reactions and transport:
1. Hydrogen Ion + Glycerone phosphate + NADPH => NADP + Glycerol 3-phosphate
2. (2E)-Hexadecenoyl-CoA + Glycerol 3-phosphate => Coenzyme A + 1-palmitoylglycerol 3-phosphate; enzyme: Glycerol-3-phosphate O-acyltransferase (GPT2, SCT1)
3. Palmityl-CoA + 1-palmitoylglycerol 3-phosphate => Coenzyme A + PA(15:1(9Z)/16:1(11Z)); enzyme: oleoyl-CoA: lysophosphatidate acyltransferase (LOA1, ALE1, TGL4, SLC1, TGL5)
4. Transport: PA(15:1(9Z)/16:1(11Z)) [Mitochondrial Outer Membrane] => PA(15:1(9Z)/16:1(11Z)) [Inner Membrane]; transporter: Ups1/Mdm35p heterodimer (UPS1, MDM35)
5. Transport: PA(15:1(9Z)/16:1(11Z)) [Endoplasmic Reticulum] => PA(15:1(9Z)/16:1(11Z)) [Mitochondrial Outer Membrane]; transporter: ERMES COMPLEX (MMM1, MDM12, MDM10, MDM34)
6. PA(15:1(9Z)/16:1(11Z)) + Cytidine triphosphate + Hydrogen Ion => Pyrophosphate + CDP-DG(15:1(9Z)/16:1(11Z)); enzyme: Phosphatidate cytidylyltransferase (CDS1, TAM41); EC 2.7.7.41
7. Glycerol 3-phosphate + CDP-DG(15:1(9Z)/16:1(11Z)) => Cytidine monophosphate + PGP(15:1(9Z)/16:1(11Z)) + Hydrogen Ion; enzyme: CDP-diacylglycerol--glycerol-3-phosphate 3-phosphatidyltransferase (PGS1); EC 2.7.8.5
8. PGP(15:1(9Z)/16:1(11Z)) + Water => PG(15:1(9Z)/16:1(11Z)) + Phosphate; enzyme: Phosphatidylglycerophosphatase GEP4, mitochondrial (GEP4); EC 3.1.3.27
9. CDP-DG(16:1(11Z)/23:1(9Z)) + PG(15:1(9Z)/16:1(11Z)) => Cytidine monophosphate + CL(15:1(9Z)/16:1(11Z)/16:1(11Z)/23:1(9Z)) + Hydrogen Ion; enzyme: Cardiolipin synthase (CMP-forming) (CRD1); EC 2.7.8.41
10. CL(15:1(9Z)/16:1(11Z)/16:1(11Z)/23:1(9Z)) => CL(15:1(9Z)/16:1(11Z)/16:1(11Z)/23:1(9Z)) (the change is not specified)
11. CL(15:1(9Z)/16:1(11Z)/16:1(11Z)/23:1(9Z)) => 1-MLCL(0:0/16:0/16:0/16:0); enzyme: lipase Cldp1 (CENPK1137D_3078)
12. 1-MLCL(0:0/16:0/16:0/16:0) => 2-MLCL(16:0/16:0/16:0/0:0)
13. 2-MLCL(16:0/16:0/16:0/0:0) => 2-MLCL(16:0/16:0/16:0/0:0) (the change is not specified)
14. 2-MLCL(16:0/16:0/16:0/0:0) => CL(15:1(9Z)/16:1(11Z)/16:1(11Z)/23:1(9Z)); enzyme: transacylase Taz1p (CENPK1137D_1833)

Proteins:
Glycerol-3-phosphate O-acyltransferase 2 (GPT2, P36148); Glycerol-3-phosphate O-acyltransferase 1 (SCT1, P32784); acyl-CoA:lyso-phospholipid acyltransferase (ALE1, Q08548); Probable 1-acyl-sn-glycerol-3-phosphate acyltransferase (SLC1, P33333); Lipase 4 (TGL4, P36165); Lysophosphatidic acid:oleoyl-CoA acyltransferase 1 (LOA1, Q06508); Lipase 5 (TGL5, Q12043); CDP-diacylglycerol--glycerol-3-phosphate 3-phosphatidyltransferase (PGS1, P25578); Phosphatidate cytidylyltransferase, mitochondrial (TAM41, P53230); Phosphatidylglycerophosphatase GEP4, mitochondrial (GEP4, P38812); Protein UPS1, mitochondrial (UPS1, Q05776); Mitochondrial distribution and morphology protein 34 (MDM34, P53083); Phosphatidate cytidylyltransferase (CDS1, P38221); Mitochondrial distribution and morphology protein 35 (MDM35, O60200); Maintenance of mitochondrial morphology protein 1 (MMM1, P41800); Mitochondrial distribution and morphology protein 10 (MDM10, P18409); Mitochondrial distribution and morphology protein 12 (MDM12, Q92328); Cardiolipin synthase (CMP-forming) (CRD1, Q07560); lipase Cldp1 (CENPK1137D_3078, N1P9W4); transacylase Taz1p (CENPK1137D_1833, N1NWI7)

Metabolites:
(2E)-Hexadecenoyl-CoA; 1-MLCL(0:0/16:0/16:0/16:0); 1-palmitoylglycerol 3-phosphate; 2-MLCL(16:0/16:0/16:0/0:0); CDP-DG(15:1(9Z)/16:1(11Z)); CDP-DG(16:1(11Z)/23:1(9Z)); CL(15:1(9Z)/16:1(11Z)/16:1(11Z)/23:1(9Z)); Coenzyme A; Cytidine monophosphate; Cytidine triphosphate; Glycerol 3-phosphate; Glycerone phosphate; Hydrogen Ion; NADP; NADPH; PA(15:1(9Z)/16:1(11Z)); PG(15:1(9Z)/16:1(11Z)); PGP(15:1(9Z)/16:1(11Z)); Palmityl-CoA; Phosphate; Pyrophosphate; Water

References:
PMID 8196651, PMID 7961476, PMID 15210723, PMID 7476212, PMID 8789261, PMID 9169874, PMID 11544256, PMID 8196765, PMID 24374639, PMID 7608137, PMID 1332308, PMID 8972579, PMID 8203164

Pathway: Cardiolipin Biosynthesis CL(15:1(9Z)/16:1(11Z)/16:1(11Z)/23:1(9Z)) (SMP0011486, PW012344)